# Biosynthesis of cofactors - Burkholderia mallei 6 (part 1 of 2)
KEGG pathway bmae01240
Organism: Burkholderia mallei 6 (Prokaryotes > Bacteria > Betaproteobacteria > Burkholderia)
Genes are placed on KEGG's reference pathway by orthology. The organism may not use every step.
Class: Pathway map

Heme biosynthesis, plants and bacteria, glutamate => heme (module M00121, complete in this genome)
(1) L-Glutamate => L-Glutamyl-tRNA(Glu). tRNA(Glu) + L-Glutamate + ATP <=> L-Glutamyl-tRNA(Glu) + Diphosphate + AMP (R05578, EC 6.1.1.17). Catalysed by glutamyl-tRNA synthetase: gltX (DM78_1911).
(2) L-Glutamyl-tRNA(Glu) => (S)-4-Amino-5-oxopentanoate. L-Glutamyl-tRNA(Glu) + NADPH + H+ <=> (S)-4-Amino-5-oxopentanoate + tRNA(Glu) + NADP+ (R04109, EC 1.2.1.70). Catalysed by glutamyl-tRNA reductase: hemA (DM78_3564).
(3) (S)-4-Amino-5-oxopentanoate => 5-Aminolevulinate. 5-Aminolevulinate <=> (S)-4-Amino-5-oxopentanoate (R02272, EC 5.4.3.8). Catalysed by glutamate-1-semialdehyde 2,1-aminomutase: DM78_4746, hemL (DM78_932).
(4) 5-Aminolevulinate => Porphobilinogen. 2 5-Aminolevulinate <=> Porphobilinogen + 2 H2O (R00036, EC 4.2.1.24). Catalysed by porphobilinogen synthase: DM78_3058.
(5) Porphobilinogen => Hydroxymethylbilane. 4 Porphobilinogen + H2O <=> Hydroxymethylbilane + 4 Ammonia (R00084, EC 2.5.1.61). Catalysed by hydroxymethylbilane synthase: hemC (DM78_2082).
(6) Hydroxymethylbilane => Uroporphyrinogen III. Hydroxymethylbilane <=> Uroporphyrinogen III + H2O (R03165, EC 4.2.1.75). Catalysed by uroporphyrinogen III methyltransferase / synthase: DM78_2081.
(7) Uroporphyrinogen III => Coproporphyrinogen III. Uroporphyrinogen III <=> Coproporphyrinogen III + 4 CO2 (R03197, EC 4.1.1.37). Catalysed by uroporphyrinogen decarboxylase: hemE (DM78_91).
(8) Coproporphyrinogen III => Protoporphyrinogen IX. Coproporphyrinogen III + Oxygen <=> Protoporphyrinogen IX + 2 CO2 + 2 H2O (R03220, EC 1.3.3.3). Catalysed by coproporphyrinogen III oxidase: DM78_2427. Alternatively: Coproporphyrinogen III + 2 S-Adenosyl-L-methionine <=> Protoporphyrinogen IX + 2 CO2 + 2 L-Methionine + 2 5'-Deoxyadenosine (R06895, EC 1.3.98.3). Catalysed by oxygen-independent coproporphyrinogen III oxidase: hemN (DM78_1208), hemN (DM78_908).
(9) Protoporphyrinogen IX => Protoporphyrin. Protoporphyrinogen IX + 3 Oxygen <=> Protoporphyrin + 3 Hydrogen peroxide (R03222, EC 1.3.3.4). Catalysed by protoporphyrinogen/coproporphyrinogen III oxidase: DM78_3724. Alternatively: Protoporphyrinogen IX + 3 Acceptor <=> Protoporphyrin + 3 Reduced acceptor (R12605, EC 1.3.99.-). Catalysed by protoporphyrinogen IX oxidase: DM78_623.
(10) Protoporphyrin => Heme. Protoporphyrin + Fe2+ <=> Heme + 2 H+ (R00310, EC 4.98.1.1). Catalysed by protoporphyrin/coproporphyrin ferrochelatase: hemH (DM78_2701).

Cobalamin biosynthesis, cobyrinate a,c-diamide => cobalamin (module M00122, complete in this genome)
(1) Cob(II)yrinate a,c diamide => Adenosyl cobyrinate a,c diamide. 2 ATP + 2 Cob(II)yrinate a,c diamide + [Reduced NADPH---hemoprotein reductase] <=> 2 Triphosphate + 2 Adenosyl cobyrinate a,c diamide + [Oxidized NADPH---hemoprotein reductase] (R12184, EC 2.5.1.17). Catalysed by cob(I)alamin adenosyltransferase: DM78_595; cob(I)alamin adenosyltransferase: cobO (DM78_1450).
(2) Adenosyl cobyrinate a,c diamide => Adenosyl cobyrinate hexaamide. Adenosyl cobyrinate a,c diamide + 4 L-Glutamine + 4 ATP + 4 H2O <=> Adenosyl cobyrinate hexaamide + 4 L-Glutamate + 4 Orthophosphate + 4 ADP (R05225, EC 6.3.5.10). Catalysed by adenosylcobyric acid synthase: cobQ (DM78_1276).
(3) Adenosyl cobyrinate hexaamide => Adenosyl cobinamide. ATP + Adenosyl cobyrinate hexaamide + (R)-1-Aminopropan-2-ol <=> ADP + Orthophosphate + Adenosyl cobinamide (R07302, EC 6.3.1.10). Catalysed by cobalamin biosynthesis protein CobC: DM78_1273; adenosylcobinamide-phosphate synthase: DM78_1073, cobD (DM78_1274).
(4) Adenosyl cobinamide => Adenosyl cobinamide phosphate. Adenosyl cobinamide + ATP <=> Adenosyl cobinamide phosphate + ADP (R05221, EC 2.7.1.156). Catalysed by adenosylcobinamide kinase / adenosylcobinamide-phosphate guanylyltransferase: DM78_1275. Alternatively: Adenosyl cobinamide + GTP <=> Adenosyl cobinamide phosphate + GDP (R06558, EC 2.7.1.156). Catalysed by adenosylcobinamide kinase / adenosylcobinamide-phosphate guanylyltransferase: DM78_1275.
Alternative to steps 3-4: Adenosyl cobyrinate hexaamide => Adenosyl cobinamide phosphate. Adenosyl cobyrinate hexaamide + D-1-Aminopropan-2-ol O-phosphate + ATP <=> Adenosyl cobinamide phosphate + ADP + Orthophosphate (R06529, EC 6.3.1.10). Catalysed by cobalamin biosynthesis protein CobC: DM78_1273; adenosylcobinamide-phosphate synthase: DM78_1073, cobD.
(5) Adenosyl cobinamide phosphate => Adenosine-GDP-cobinamide. Adenosyl cobinamide phosphate + GTP <=> Adenosine-GDP-cobinamide + Diphosphate (R05222, EC 2.7.7.62). Catalysed by adenosylcobinamide kinase / adenosylcobinamide-phosphate guanylyltransferase: DM78_1275.
(6) New starting compound: Dimethylbenzimidazole => N1-(5-Phospho-alpha-D-ribosyl)-5,6-dimethylbenzimidazole. Nicotinate D-ribonucleotide + Dimethylbenzimidazole <=> Nicotinate + N1-(5-Phospho-alpha-D-ribosyl)-5,6-dimethylbenzimidazole + H+ (R04148, EC 2.4.2.21). Catalysed by nicotinate-nucleotide--dimethylbenzimidazole phosphoribosyltransferase: cobT (DM78_1268).
(7) N1-(5-Phospho-alpha-D-ribosyl)-5,6-dimethylbenzimidazole => alpha-Ribazole. N1-(5-Phospho-alpha-D-ribosyl)-5,6-dimethylbenzimidazole + H2O <=> alpha-Ribazole + Orthophosphate (R04594, EC 3.1.3.73). Catalysed by alpha-ribazole phosphatase: cobC (DM78_1270).
(8) Adenosine-GDP-cobinamide + alpha-Ribazole => Cobamide coenzyme. Cobamide coenzyme + GMP <=> Adenosine-GDP-cobinamide + alpha-Ribazole (R05223, EC 2.7.8.26). Catalysed by adenosylcobinamide-GDP ribazoletransferase: DM78_1269.

Ubiquinone biosynthesis, prokaryotes, chorismate (+ polyprenyl-PP) => ubiquinol (module M00117, complete in this genome)
(1) Chorismate <=> 4-Hydroxybenzoate. 4-Hydroxybenzoate + Pyruvate <=> Chorismate (R01302, EC 4.1.3.40). Catalysed by chorismate lyase: DM78_2483, DM78_4292.
(2) 4-Hydroxybenzoate + all-trans-Polyprenyl diphosphate => 4-Hydroxy-3-polyprenylbenzoate. all-trans-Polyprenyl diphosphate + 4-Hydroxybenzoate <=> 4-Hydroxy-3-polyprenylbenzoate + Diphosphate (R05000, EC 2.5.1.39). Catalysed by 4-hydroxybenzoate polyprenyltransferase: ubiA (DM78_575).
(3) 4-Hydroxy-3-polyprenylbenzoate => 2-Polyprenylphenol. 2-Polyprenylphenol + CO2 <=> 4-Hydroxy-3-polyprenylbenzoate (R04985, EC 4.1.1.98). Catalysed by 4-hydroxy-3-polyprenylbenzoate decarboxylase: ubiD (DM78_924); flavin prenyltransferase: DM78_3560.
(4) 2-Polyprenylphenol => 2-Polyprenyl-6-hydroxyphenol. 2-Polyprenylphenol + NADPH + H+ + Oxygen <=> 2-Polyprenyl-6-hydroxyphenol + NADP+ + H2O (R08768, EC 1.14.13.240). Catalysed by 2-polyprenylphenol 6-hydroxylase: DM78_3581.
(5) 2-Polyprenyl-6-hydroxyphenol => 2-Polyprenyl-6-methoxyphenol. 2-Polyprenyl-6-hydroxyphenol + S-Adenosyl-L-methionine <=> 2-Polyprenyl-6-methoxyphenol + S-Adenosyl-L-homocysteine (R08769, EC 2.1.1.222). Catalysed by 2-polyprenyl-6-hydroxyphenyl methylase / 3-demethylubiquinone-9 3-methyltransferase: ubiG (DM78_1033).
(6) 2-Polyprenyl-6-methoxyphenol => 2-Methoxy-6-all-trans-polyprenyl-1,4-benzoquinol. 2-Polyprenyl-6-methoxyphenol + Oxygen <=> 2-Methoxy-6-all-trans-polyprenyl-1,4-benzoquinol + H2O (R12658, EC 1.14.13.-). Catalysed by 2-octaprenyl-6-methoxyphenol hydroxylase: DM78_541.
(7) 2-Methoxy-6-all-trans-polyprenyl-1,4-benzoquinol => 5-Methoxy-2-methyl-3-(all-trans-polyprenyl)benzene-1,4-diol. S-Adenosyl-L-methionine + 2-Methoxy-6-all-trans-polyprenyl-1,4-benzoquinol <=> S-Adenosyl-L-homocysteine + 5-Methoxy-2-methyl-3-(all-trans-polyprenyl)benzene-1,4-diol (R09737, EC 2.1.1.201). Catalysed by demethylmenaquinone methyltransferase / 2-methoxy-6-polyprenyl-1,4-benzoquinol methylase: DM78_404.
(8) 5-Methoxy-2-methyl-3-(all-trans-polyprenyl)benzene-1,4-diol => 3-Demethylubiquinol. 5-Methoxy-2-methyl-3-(all-trans-polyprenyl)benzene-1,4-diol + Reduced acceptor + Oxygen <=> 3-Demethylubiquinol + Acceptor + H2O (R12067, EC 1.14.99.60). Catalysed by 3-demethoxyubiquinol 3-hydroxylase: DM78_734.
(9) 3-Demethylubiquinol => Ubiquinol. S-Adenosyl-L-methionine + 3-Demethylubiquinol <=> S-Adenosyl-L-homocysteine + Ubiquinol (R12657, EC 2.1.1.64). Catalysed by 2-polyprenyl-6-hydroxyphenyl methylase / 3-demethylubiquinone-9 3-methyltransferase: ubiG.

Tetrahydrofolate biosynthesis, GTP => THF (module M00126, complete in this genome)
(1) GTP => Formamidopyrimidine nucleoside triphosphate. GTP + H2O <=> Formamidopyrimidine nucleoside triphosphate (R00428, EC 3.5.4.16). Catalysed by GTP cyclohydrolase IA: DM78_3344, DM78_3799, folE (DM78_4530); GTP cyclohydrolase IB: folE2 (DM78_4345).
(2) Formamidopyrimidine nucleoside triphosphate => 2,5-Diaminopyrimidine nucleoside triphosphate. Formamidopyrimidine nucleoside triphosphate + H2O <=> 2,5-Diaminopyrimidine nucleoside triphosphate + Formate (R05046, EC 3.5.4.16). Catalysed by GTP cyclohydrolase IA: DM78_3344, DM78_3799, folE; GTP cyclohydrolase IB: folE2.
(3) 2,5-Diaminopyrimidine nucleoside triphosphate <=> 2,5-Diamino-6-(5'-triphosphoryl-3',4'-trihydroxy-2'-oxopentyl)-amino-4-oxopyrimidine (R05048, EC 3.5.4.16). Catalysed by GTP cyclohydrolase IA: DM78_3344, DM78_3799, folE; GTP cyclohydrolase IB: folE2.
(4) 2,5-Diamino-6-(5'-triphosphoryl-3',4'-trihydroxy-2'-oxopentyl)-amino-4-oxopyrimidine => 7,8-Dihydroneopterin 3'-triphosphate. 7,8-Dihydroneopterin 3'-triphosphate + H2O <=> 2,5-Diamino-6-(5'-triphosphoryl-3',4'-trihydroxy-2'-oxopentyl)-amino-4-oxopyrimidine (R04639, EC 3.5.4.16). Catalysed by GTP cyclohydrolase IA: DM78_3344, DM78_3799, folE; GTP cyclohydrolase IB: folE2.
(5) 7,8-Dihydroneopterin 3'-triphosphate => Dihydroneopterin phosphate. 7,8-Dihydroneopterin 3'-triphosphate + H2O <=> Dihydroneopterin phosphate + Diphosphate (R04638, EC 3.6.1.67). Catalysed by dihydroneopterin triphosphate diphosphatase: DM78_396.
(6) Dihydroneopterin phosphate => 7,8-Dihydroneopterin. Reaction R04621. No gene is listed for this step.
Alternative to steps 5-6: 7,8-Dihydroneopterin 3'-triphosphate => 7,8-Dihydroneopterin. 7,8-Dihydroneopterin 3'-triphosphate + 3 H2O <=> 7,8-Dihydroneopterin + 3 Orthophosphate (R04620, EC 3.1.3.1). Catalysed by alkaline phosphatase: DM78_2855, DM78_2856.
(7) 7,8-Dihydroneopterin => 6-(Hydroxymethyl)-7,8-dihydropterin. 7,8-Dihydroneopterin <=> Glycolaldehyde + 6-(Hydroxymethyl)-7,8-dihydropterin (R03504, EC 4.1.2.25). Catalysed by 7,8-dihydroneopterin aldolase/epimerase/oxygenase: DM78_2872, DM78_3509.
(8) 6-(Hydroxymethyl)-7,8-dihydropterin => 6-Hydroxymethyl-7,8-dihydropterin diphosphate. ATP + 6-(Hydroxymethyl)-7,8-dihydropterin <=> AMP + 6-Hydroxymethyl-7,8-dihydropterin diphosphate (R03503, EC 2.7.6.3). Catalysed by 2-amino-4-hydroxy-6-hydroxymethyldihydropteridine diphosphokinase: folK (DM78_2692).
(9) From the product of step 7: 6-(Hydroxymethyl)-7,8-dihydropterin => Dihydropteroate. 6-(Hydroxymethyl)-7,8-dihydropterin + 4-Aminobenzoate <=> Dihydropteroate + H2O (R03066, EC 2.5.1.15). Catalysed by dihydropteroate synthase: folP (DM78_2234).
(10) From the product of step 8: 6-Hydroxymethyl-7,8-dihydropterin diphosphate => Dihydropteroate. 6-Hydroxymethyl-7,8-dihydropterin diphosphate + 4-Aminobenzoate <=> Diphosphate + Dihydropteroate (R03067, EC 2.5.1.15). Catalysed by dihydropteroate synthase: folP.
(11) Dihydropteroate => Dihydrofolate. ATP + Dihydropteroate + L-Glutamate <=> ADP + Orthophosphate + Dihydrofolate (R02237, EC 6.3.2.12, 6.3.2.17). Catalysed by dihydrofolate synthase / folylpolyglutamate synthase: folC (DM78_4224).
(12) Dihydrofolate <=> Tetrahydrofolate. Tetrahydrofolate + NAD+ <=> Dihydrofolate + NADH + H+ (R00936, EC 1.5.1.3). Catalysed by dihydrofolate reductase: DM78_1082. Alternatively: Tetrahydrofolate + NADP+ <=> Dihydrofolate + NADPH + H+ (R00939, EC 1.5.1.3). Catalysed by dihydrofolate reductase: DM78_1082.

NAD biosynthesis, aspartate => quinolinate => NAD (module M00115, complete in this genome)
(1) L-Aspartate => Iminoaspartate. L-Aspartate + Oxygen <=> Iminoaspartate + Hydrogen peroxide (R00481, EC 1.4.3.16). Catalysed by L-aspartate oxidase: nadB (DM78_2539). Alternatively: L-Aspartate + NAD+ <=> Iminoaspartate + NADH + H+ (R07410, EC 1.4.1.21). Catalysed by aspartate dehydrogenase: DM78_3324. Alternatively: L-Aspartate + NADP+ <=> Iminoaspartate + NADPH + H+ (R07407, EC 1.4.1.21). Catalysed by aspartate dehydrogenase: DM78_3324.
(2) Iminoaspartate => Quinolinate. Quinolinate + 2 H2O + Orthophosphate <=> Iminoaspartate + Glycerone phosphate (R04292, EC 2.5.1.72). Catalysed by quinolinate synthase: nadA (DM78_2541).
(3) Quinolinate => Nicotinate D-ribonucleotide. Nicotinate D-ribonucleotide + Diphosphate + CO2 <=> Quinolinate + 5-Phospho-alpha-D-ribose 1-diphosphate (R03348, EC 2.4.2.19). Catalysed by nicotinate-nucleotide pyrophosphorylase (carboxylating): nadC (DM78_2540).
(4) Nicotinate D-ribonucleotide => Deamino-NAD+. ATP + Nicotinate D-ribonucleotide <=> Diphosphate + Deamino-NAD+ (R03005, EC 2.7.7.18). Catalysed by nicotinate-nucleotide adenylyltransferase: DM78_2428.
(5) Deamino-NAD+ => NAD+. ATP + Deamino-NAD+ + Ammonia <=> AMP + Diphosphate + NAD+ (R00189, EC 6.3.1.5). Catalysed by NAD+ synthase: nadE (DM78_3379). Alternatively: ATP + Deamino-NAD+ + L-Glutamine + H2O <=> AMP + Diphosphate + NAD+ + L-Glutamate (R00257, EC 6.3.5.1). Catalysed by NAD+ synthase (glutamine-hydrolysing): nadE (DM78_2073).

Ubiquinone biosynthesis, O2-independent, prokaryotes, chorismate (+ polyprenyl-PP) => ubiquinol (module M00989, complete in this genome)
(1) Chorismate <=> 4-Hydroxybenzoate. Reaction R01302 (DM78_2483, DM78_4292), as in step 1 of module M00117.
(2) 4-Hydroxybenzoate + all-trans-Polyprenyl diphosphate => 4-Hydroxy-3-polyprenylbenzoate. Reaction R05000 (ubiA), as in step 2 of module M00117.
(3) 4-Hydroxy-3-polyprenylbenzoate => 2-Polyprenylphenol. Reaction R04985 (ubiD, DM78_3560), as in step 3 of module M00117.
(4) 2-Polyprenylphenol => 2-Polyprenyl-6-hydroxyphenol. 2-Polyprenylphenol + Prephenate + Acceptor <=> 2-Polyprenyl-6-hydroxyphenol + Phenylpyruvate + CO2 + Reduced acceptor (R13439, EC 1.97.1.15). Catalysed by 2-(all-trans-polyprenyl)phenol 6-hydroxylase (prephenate) UbiU: DM78_1212; 2-(all-trans-polyprenyl)phenol 6-hydroxylase (prephenate) UbiV: DM78_1213.
(5) 2-Polyprenyl-6-hydroxyphenol => 2-Polyprenyl-6-methoxyphenol. Reaction R08769 (ubiG), as in step 5 of module M00117.
(6) 2-Polyprenyl-6-methoxyphenol => 2-Methoxy-6-all-trans-polyprenyl-1,4-benzoquinol. 2-Polyprenyl-6-methoxyphenol + Prephenate + Acceptor <=> 2-Methoxy-6-all-trans-polyprenyl-1,4-benzoquinol + Phenylpyruvate + CO2 + Reduced acceptor (R13440, EC 1.97.1.15). Catalysed by 2-(all-trans-polyprenyl)phenol 6-hydroxylase (prephenate) UbiU: DM78_1212; 2-(all-trans-polyprenyl)phenol 6-hydroxylase (prephenate) UbiV: DM78_1213.
(7) 2-Methoxy-6-all-trans-polyprenyl-1,4-benzoquinol => 5-Methoxy-2-methyl-3-(all-trans-polyprenyl)benzene-1,4-diol. Reaction R09737 (DM78_404), as in step 7 of module M00117.
(8) 5-Methoxy-2-methyl-3-(all-trans-polyprenyl)benzene-1,4-diol => 3-Demethylubiquinol. 5-Methoxy-2-methyl-3-(all-trans-polyprenyl)benzene-1,4-diol + Prephenate + Acceptor <=> 3-Demethylubiquinol + Phenylpyruvate + CO2 + Reduced acceptor (R13441, EC 1.97.1.15). Catalysed by 2-(all-trans-polyprenyl)phenol 6-hydroxylase (prephenate) UbiU: DM78_1212; 2-(all-trans-polyprenyl)phenol 6-hydroxylase (prephenate) UbiV: DM78_1213.
(9) 3-Demethylubiquinol => Ubiquinol. Reaction R12657 (ubiG), as in step 9 of module M00117.

Pyrimidine ribonucleotide biosynthesis, UMP => UDP/UTP,CDP/CTP (module M00052, complete in this genome)
(1) UMP <=> UDP. ATP + UMP <=> ADP + UDP (R00158, EC 2.7.4.22). Catalysed by uridylate kinase: pyrH (DM78_1868).
(2) UDP <=> UTP. ATP + UDP <=> ADP + UTP (R00156, EC 2.7.4.6). Catalysed by nucleoside-diphosphate kinase: DM78_1678.
(3) UTP => CTP. ATP + UTP + Ammonia <=> ADP + Orthophosphate + CTP (R00571, EC 6.3.4.2). Catalysed by CTP synthase: pyrG (DM78_1989). Alternatively: ATP + UTP + L-Glutamine + H2O <=> ADP + Orthophosphate + CTP + L-Glutamate (R00573, EC 6.3.4.2). Catalysed by CTP synthase: pyrG.
(4) CTP <=> CDP. ATP + CDP <=> ADP + CTP (R00570, EC 2.7.4.6). Catalysed by nucleoside-diphosphate kinase: DM78_1678.

Pantothenate biosynthesis, valine/L-aspartate => pantothenate (module M00119, complete in this genome)
(1) L-Valine <=> 3-Methyl-2-oxobutanoic acid. L-Valine + 2-Oxoglutarate <=> 3-Methyl-2-oxobutanoic acid + L-Glutamate (R01214, EC 2.6.1.42). Catalysed by branched-chain amino acid aminotransferase: ilvE (DM78_305).
(2) 3-Methyl-2-oxobutanoic acid => 2-Dehydropantoate. 5,10-Methylenetetrahydrofolate + 3-Methyl-2-oxobutanoic acid + H2O <=> Tetrahydrofolate + 2-Dehydropantoate (R01226, EC 2.1.2.11). Catalysed by 3-methyl-2-oxobutanoate hydroxymethyltransferase: panB (DM78_2694).
(3) 2-Dehydropantoate => (R)-Pantoate. (R)-Pantoate + NADP+ <=> 2-Dehydropantoate + NADPH + H+ (R02472, EC 1.1.1.169). Catalysed by 2-dehydropantoate 2-reductase: DM78_1790, DM78_250.
(4) New starting compound: L-Aspartate => beta-Alanine. L-Aspartate <=> beta-Alanine + CO2 (R00489, EC 4.1.1.11). Catalysed by aspartate 1-decarboxylase: panD (DM78_1279).
(5) (R)-Pantoate + beta-Alanine => Pantothenate. ATP + (R)-Pantoate + beta-Alanine <=> AMP + Diphosphate + Pantothenate (R02473, EC 6.3.2.1). Catalysed by pantoate--beta-alanine ligase: panC (DM78_1280).

Coenzyme A biosynthesis, pantothenate => CoA (module M00120, complete in this genome)
(1) Pantothenate => D-4'-Phosphopantothenate. ATP + Pantothenate <=> ADP + D-4'-Phosphopantothenate (R03018, EC 2.7.1.33). Catalysed by type III pantothenate kinase: coaX (DM78_2906).
(2) D-4'-Phosphopantothenate => (R)-4'-Phosphopantothenoyl-L-cysteine. CTP + D-4'-Phosphopantothenate + L-Cysteine <=> CMP + Diphosphate + (R)-4'-Phosphopantothenoyl-L-cysteine (R04231, EC 6.3.2.5). Catalysed by phosphopantothenoylcysteine decarboxylase / phosphopantothenate---cysteine ligase: coaBC (DM78_2549).
(3) (R)-4'-Phosphopantothenoyl-L-cysteine => Pantetheine 4'-phosphate. (R)-4'-Phosphopantothenoyl-L-cysteine <=> Pantetheine 4'-phosphate + CO2 (R03269, EC 4.1.1.36). Catalysed by phosphopantothenoylcysteine decarboxylase / phosphopantothenate---cysteine ligase: coaBC.
(4) Pantetheine 4'-phosphate => Dephospho-CoA. ATP + Pantetheine 4'-phosphate <=> Diphosphate + Dephospho-CoA (R03035, EC 2.7.7.3). Catalysed by pantetheine-phosphate adenylyltransferase: coaD (DM78_750).
(5) Dephospho-CoA => CoA. ATP + Dephospho-CoA <=> ADP + CoA (R00130, EC 2.7.1.24). Catalysed by dephospho-CoA kinase: coaE (DM78_710).

Biotin biosynthesis, pimeloyl-ACP/CoA => biotin (module M00123, complete in this genome)
(1) Pimeloyl-[acyl-carrier protein] => 8-Amino-7-oxononanoate. Pimeloyl-[acyl-carrier protein] + L-Alanine <=> 8-Amino-7-oxononanoate + Acyl-carrier protein + CO2 (R10124, EC 2.3.1.47). Catalysed by 8-amino-7-oxononanoate synthase: bioF (DM78_2850).
(2) New starting compound: Pimeloyl-CoA => 8-Amino-7-oxononanoate. Pimeloyl-CoA + L-Alanine <=> 8-Amino-7-oxononanoate + CoA + CO2 (R03210, EC 2.3.1.47). Catalysed by 8-amino-7-oxononanoate synthase: bioF.
(3) 8-Amino-7-oxononanoate => 7,8-Diaminononanoate. S-Adenosyl-L-methionine + 8-Amino-7-oxononanoate <=> S-Adenosyl-4-methylthio-2-oxobutanoate + 7,8-Diaminononanoate (R03231, EC 2.6.1.62). Catalysed by adenosylmethionine---8-amino-7-oxononanoate aminotransferase: bioA (DM78_2849).
(4) 7,8-Diaminononanoate => Dethiobiotin. ATP + 7,8-Diaminononanoate + CO2 <=> ADP + Orthophosphate + Dethiobiotin (R03182, EC 6.3.3.3). Catalysed by dethiobiotin synthetase: bioD (DM78_2851).
(5) Dethiobiotin => Biotin. Dethiobiotin + Sulfur donor + 2 S-Adenosyl-L-methionine + 2 e- + 2 H+ <=> Biotin + 2 L-Methionine + 2 5'-Deoxyadenosine (R01078, EC 2.8.1.6). Catalysed by biotin synthase: bioB (DM78_2852).

Molybdenum cofactor biosynthesis, GTP => molybdenum cofactor (module M00880, complete in this genome)
(1) GTP => (8S)-3',8-Cyclo-7,8-dihydroguanosine 5'-triphosphate. GTP + S-Adenosyl-L-methionine + Reduced acceptor <=> (8S)-3',8-Cyclo-7,8-dihydroguanosine 5'-triphosphate + 5'-Deoxyadenosine + L-Methionine + Acceptor (R09394, EC 4.1.99.22). Catalysed by GTP 3',8-cyclase: moaA (DM78_1115).
(2) (8S)-3',8-Cyclo-7,8-dihydroguanosine 5'-triphosphate => Precursor Z. (8S)-3',8-Cyclo-7,8-dihydroguanosine 5'-triphosphate + H2O <=> Precursor Z + Diphosphate (R11372, EC 4.6.1.17). Catalysed by cyclic pyranopterin monophosphate synthase: moaC (DM78_312).
(3) Precursor Z => Molybdopterin. Precursor Z + 2 Thiocarboxy-[sulfur-carrier protein] <=> Molybdopterin + 2 Sulfur-carrier protein (R09395, EC 2.8.1.12). Catalysed by molybdopterin synthase catalytic subunit: DM78_1709.
(4) Molybdopterin => Adenylated molybdopterin. ATP + Molybdopterin <=> Diphosphate + Adenylated molybdopterin (R09726, EC 2.7.7.75). Catalysed by molybdopterin adenylyltransferase: DM78_1078.
(5) Adenylated molybdopterin => Molybdoenzyme molybdenum cofactor. Adenylated molybdopterin + Molybdate <=> Molybdoenzyme molybdenum cofactor + AMP + H2O (R09735, EC 2.10.1.1). Catalysed by molybdopterin molybdotransferase: DM78_1113, DM78_1711.

Adenine ribonucleotide biosynthesis, IMP => ADP,ATP (module M00049, complete in this genome)
(1) IMP => N6-(1,2-Dicarboxyethyl)-AMP. GTP + IMP + L-Aspartate <=> GDP + Orthophosphate + N6-(1,2-Dicarboxyethyl)-AMP (R01135, EC 6.3.4.4). Catalysed by adenylosuccinate synthase: purA (DM78_1664).
(2) N6-(1,2-Dicarboxyethyl)-AMP => AMP. N6-(1,2-Dicarboxyethyl)-AMP <=> Fumarate + AMP (R01083, EC 4.3.2.2). Catalysed by adenylosuccinate lyase: purB (DM78_617).
(3) AMP => ADP. ATP + AMP <=> 2 ADP (R00127, EC 2.7.4.3). Catalysed by adenylate kinase: adk (DM78_874).
(4) ADP => ATP. ATP + NDP <=> ADP + Nucleoside triphosphate (R00331, EC 2.7.4.6). Catalysed by nucleoside-diphosphate kinase: DM78_1678.

Lipoic acid biosynthesis, plants and bacteria, octanoyl-ACP => dihydrolipoyl-E2/H (module M00881, complete in this genome)
(1) Octanoyl-[acp] => [Lipoyl-carrier protein E2]-N6-octanoyl-L-lysine. Octanoyl-[acp] + Lipoyl-carrier protein E2 <=> [Lipoyl-carrier protein E2]-N6-octanoyl-L-lysine + Acyl-carrier protein (R12427, EC 2.3.1.181). Catalysed by lipoyl(octanoyl) transferase: lipB (DM78_2922).
(2) [Lipoyl-carrier protein E2]-N6-octanoyl-L-lysine => Enzyme N6-(dihydrolipoyl)lysine. [Lipoyl-carrier protein E2]-N6-octanoyl-L-lysine + [Fe-S] cluster scaffold protein carrying a [4Fe-4S]2+ cluster + 2 S-Adenosyl-L-methionine + 2 Reduced [2Fe-2S] ferredoxin + 8 H+ <=> Enzyme N6-(dihydrolipoyl)lysine + [Fe-S] cluster scaffold protein + 2 Hydrogen sulfide + 4 Fe2+ + 2 L-Methionine + 2 5'-Deoxyadenosine + 2 Oxidized [2Fe-2S] ferredoxin (R12423, EC 2.8.1.8). Catalysed by lipoyl synthase: lipA (DM78_2923).
(3) From the substrate of step 1: Octanoyl-[acp] => [Glycine cleavage system H]-N6-octanoyl-L-lysine. Octanoyl-[acp] + Glycine cleavage system H <=> [Glycine cleavage system H]-N6-octanoyl-L-lysine + Acyl-carrier protein (R12428, EC 2.3.1.181). Catalysed by lipoyl(octanoyl) transferase: lipB.
(4) [Glycine cleavage system H]-N6-octanoyl-L-lysine => Dihydrolipoylprotein. [Glycine cleavage system H]-N6-octanoyl-L-lysine + [Fe-S] cluster scaffold protein carrying a [4Fe-4S]2+ cluster + 2 S-Adenosyl-L-methionine + 2 Reduced [2Fe-2S] ferredoxin + 8 H+ <=> Dihydrolipoylprotein + [Fe-S] cluster scaffold protein + 2 Hydrogen sulfide + 4 Fe2+ + 2 L-Methionine + 2 5'-Deoxyadenosine + 2 Oxidized [2Fe-2S] ferredoxin (R12424, EC 2.8.1.8). Catalysed by lipoyl synthase: lipA.

Glutathione biosynthesis, glutamate => glutathione (module M00118, complete in this genome)
(1) L-Glutamate => gamma-L-Glutamyl-L-cysteine. ATP + L-Glutamate + L-Cysteine <=> ADP + Orthophosphate + gamma-L-Glutamyl-L-cysteine (R00894, EC 6.3.2.2). Catalysed by glutamate---cysteine ligase: gshA (DM78_2956), gshA (DM78_468).
(2) gamma-L-Glutamyl-L-cysteine => Glutathione. ATP + gamma-L-Glutamyl-L-cysteine + Glycine <=> ADP + Orthophosphate + Glutathione (R00497, EC 6.3.2.3). Catalysed by glutathione synthase: gshB (DM78_2955).

Cobalamin biosynthesis, anaerobic, uroporphyrinogen III => sirohydrochlorin => cobyrinate a,c-diamide (module M00924, partly present)
(1) Uroporphyrinogen III => Precorrin 2. 2 S-Adenosyl-L-methionine + Uroporphyrinogen III <=> 2 S-Adenosyl-L-homocysteine + Precorrin 2 (R03194, EC 2.1.1.107). Catalysed by uroporphyrin-III C-methyltransferase: cobA (DM78_1248), cobA (DM78_3796); uroporphyrinogen III methyltransferase / synthase: DM78_2081.
(2) Precorrin 2 => Sirohydrochlorin. Reaction R03947. No gene is listed for this step.
(3) Sirohydrochlorin => Cobalt-sirohydrochlorin. Sirohydrochlorin + Cobalt ion <=> Cobalt-sirohydrochlorin + 2 H+ (R05807, EC 4.99.1.3). Catalysed by sirohydrochlorin cobaltochelatase: DM78_1250.
(4) Cobalt-sirohydrochlorin => Cobalt-factor III. Cobalt-sirohydrochlorin + S-Adenosyl-L-methionine <=> Cobalt-factor III + S-Adenosyl-L-homocysteine (R05808, EC 2.1.1.151). Catalysed by precorrin-2/cobalt-factor-2 C20-methyltransferase: cobI (DM78_1461).
(5) Cobalt-factor III => Cobalt-precorrin 4. S-Adenosyl-L-methionine + Cobalt-factor III + Reduced acceptor <=> S-Adenosyl-L-homocysteine + Cobalt-precorrin 4 + Acceptor (R11580, EC 2.1.1.272). Catalysed by cobalt-precorrin 5A hydrolase / cobalt-factor III methyltransferase / precorrin-3B C17-methyltransferase: cobJ (DM78_1460).
(6) Cobalt-precorrin 4 => Cobalt-precorrin 5A. Cobalt-precorrin 4 + S-Adenosyl-L-methionine <=> Cobalt-precorrin 5A + S-Adenosyl-L-homocysteine (R05810, EC 2.1.1.271). Catalysed by precorrin-4/cobalt-precorrin-4 C11-methyltransferase: cobM (DM78_1467).
(7) Cobalt-precorrin 5A => Cobalt-precorrin 5B. Cobalt-precorrin 5A + H2O <=> Cobalt-precorrin 5B + Acetaldehyde (R07772, EC 3.7.1.12). Catalysed by cobalt-precorrin 5A hydrolase: DM78_1451; cobalt-precorrin 5A hydrolase / cobalt-factor III methyltransferase / precorrin-3B C17-methyltransferase: cobJ.
(8) Cobalt-precorrin 5B => Cobalt-precorrin 6. Cobalt-precorrin 5B + S-Adenosyl-L-methionine <=> Cobalt-precorrin 6 + S-Adenosyl-L-homocysteine (R07773, EC 2.1.1.195). Catalysed by cobalt-precorrin-5B (C1)-methyltransferase: cbiD (DM78_1465).
(9) Cobalt-precorrin 6 => Cobalt-dihydro-precorrin 6. Cobalt-precorrin 6 + NADH + H+ <=> Cobalt-dihydro-precorrin 6 + NAD+ (R05812, EC 1.3.1.106). Catalysed by precorrin-6A/cobalt-precorrin-6A reductase: DM78_1466.
